Metabolic pathways - Capnocytophaga ochracea (part 2 of 4)
KEGG pathway coc01100
Organism: Capnocytophaga ochracea (Prokaryotes > Bacteria > Bacteroidota > Capnocytophaga)
Derived from the reference map by orthology, which does not show that the pathway is active here.
Only part of this genome's gene assignments is listed here.

[Phosphate acetyltransferase-acetate kinase pathway, acetyl-CoA => acetate (module M00579, complete in this genome)]
2. Acetyl phosphate <=> Acetate. ATP + Acetate <=> ADP + Acetyl phosphate (R00315, EC 2.7.2.1). Catalysed by acetate kinase: Coch_1870.

[Phosphatidylethanolamine (PE) biosynthesis, PA => PS => PE (module M00093, complete in this genome)]
1. Phosphatidate <=> CDP-diacylglycerol. Reaction R01799.
2. CDP-diacylglycerol <=> Phosphatidylserine. CDP-diacylglycerol + L-Serine <=> CMP + Phosphatidylserine (R01800, EC 2.7.8.8). Catalysed by CDP-diacylglycerol---serine O-phosphatidyltransferase: Coch_2102.
3. Phosphatidylserine <=> Phosphatidylethanolamine. Phosphatidylserine <=> Phosphatidylethanolamine + CO2 (R02055, EC 4.1.1.65). Catalysed by phosphatidylserine decarboxylase: Coch_1992.

[Proline degradation, proline => glutamate (module M00970, complete in this genome)]
1. L-Proline <=> (S)-1-Pyrroline-5-carboxylate. L-Proline + Quinone <=> (S)-1-Pyrroline-5-carboxylate + Hydroquinone (R01253, EC 1.5.5.2). Catalysed by proline dehydrogenase: Coch_2181.
2. (S)-1-Pyrroline-5-carboxylate <=> L-Glutamate 5-semialdehyde. L-Glutamate 5-semialdehyde <=> (S)-1-Pyrroline-5-carboxylate + H2O (R03314). Non-enzymatic.
3. L-Glutamate 5-semialdehyde <=> L-Glutamate. L-Glutamate 5-semialdehyde + NADP+ + H2O <=> L-Glutamate + NADPH + H+ (R13148, EC 1.2.1.88). Catalysed by 1-pyrroline-5-carboxylate dehydrogenase: Coch_1569.

[Tetrahydrofolate biosynthesis, GTP => THF (module M00126, partly present)]
1. GTP <=> Formamidopyrimidine nucleoside triphosphate. GTP + H2O <=> Formamidopyrimidine nucleoside triphosphate (R00428, EC 3.5.4.16). Catalysed by GTP cyclohydrolase IA: Coch_0055.
2. Formamidopyrimidine nucleoside triphosphate <=> 2,5-Diaminopyrimidine nucleoside triphosphate. Formamidopyrimidine nucleoside triphosphate + H2O <=> 2,5-Diaminopyrimidine nucleoside triphosphate + Formate (R05046, EC 3.5.4.16). Catalysed by GTP cyclohydrolase IA: Coch_0055.
3. 2,5-Diaminopyrimidine nucleoside triphosphate <=> 2,5-Diamino-6-(5'-triphosphoryl-3',4'-trihydroxy-2'-oxopentyl)-amino-4-oxopyrimidine (R05048, EC 3.5.4.16). Catalysed by GTP cyclohydrolase IA: Coch_0055.
4. 2,5-Diamino-6-(5'-triphosphoryl-3',4'-trihydroxy-2'-oxopentyl)-amino-4-oxopyrimidine <=> 7,8-Dihydroneopterin 3'-triphosphate. 7,8-Dihydroneopterin 3'-triphosphate + H2O <=> 2,5-Diamino-6-(5'-triphosphoryl-3',4'-trihydroxy-2'-oxopentyl)-amino-4-oxopyrimidine (R04639, EC 3.5.4.16). Catalysed by GTP cyclohydrolase IA: Coch_0055.
5. 7,8-Dihydroneopterin 3'-triphosphate <=> Dihydroneopterin phosphate. Reaction R04638.
6. Dihydroneopterin phosphate <=> 7,8-Dihydroneopterin. Reaction R04621.
Alternative to steps 5-6: 7,8-Dihydroneopterin 3'-triphosphate <=> 7,8-Dihydroneopterin. 7,8-Dihydroneopterin 3'-triphosphate + 3 H2O <=> 7,8-Dihydroneopterin + 3 Orthophosphate (R04620, EC 3.1.3.1). Catalysed by alkaline phosphatase: Coch_0399.
7. 7,8-Dihydroneopterin <=> 6-(Hydroxymethyl)-7,8-dihydropterin. 7,8-Dihydroneopterin <=> Glycolaldehyde + 6-(Hydroxymethyl)-7,8-dihydropterin (R03504, EC 4.1.2.25). Catalysed by 7,8-dihydroneopterin aldolase/epimerase/oxygenase: Coch_1032.
8. 6-(Hydroxymethyl)-7,8-dihydropterin <=> 6-Hydroxymethyl-7,8-dihydropterin diphosphate. Reaction R03503.
9. From the product of step 7: 6-(Hydroxymethyl)-7,8-dihydropterin <=> Dihydropteroate. 6-(Hydroxymethyl)-7,8-dihydropterin + 4-Aminobenzoate <=> Dihydropteroate + H2O (R03066, EC 2.5.1.15). Catalysed by dihydropteroate synthase: Coch_2108.
10. From the product of step 8: 6-Hydroxymethyl-7,8-dihydropterin diphosphate <=> Dihydropteroate. 6-Hydroxymethyl-7,8-dihydropterin diphosphate + 4-Aminobenzoate <=> Diphosphate + Dihydropteroate (R03067, EC 2.5.1.15). Catalysed by dihydropteroate synthase: Coch_2108.
11. Dihydropteroate <=> Dihydrofolate. ATP + Dihydropteroate + L-Glutamate <=> ADP + Orthophosphate + Dihydrofolate (R02237, EC 6.3.2.12, 6.3.2.17). Catalysed by dihydrofolate synthase / folylpolyglutamate synthase: Coch_1979.
12. Dihydrofolate <=> Tetrahydrofolate. Tetrahydrofolate + NAD+ <=> Dihydrofolate + NADH + H+ (R00936, EC 1.5.1.3). Catalysed by dihydrofolate reductase: Coch_0487. Alternatively: Tetrahydrofolate + NADP+ <=> Dihydrofolate + NADPH + H+ (R00939, EC 1.5.1.3). Catalysed by dihydrofolate reductase: Coch_0487.

[Glycolysis (Embden-Meyerhof pathway), glucose => pyruvate (module M00001, partly present)]
1. alpha-D-Glucose <=> alpha-D-Glucose 6-phosphate. Reaction R01786 or R02189 or R09085.
2. alpha-D-Glucose 6-phosphate <=> D-Fructose 6-phosphate (R13199, EC 5.3.1.9). Catalysed by glucose-6-phosphate isomerase: Coch_0819.
3. D-Fructose 6-phosphate <=> D-Fructose 1,6-bisphosphate. ATP + D-Fructose 6-phosphate <=> ADP + D-Fructose 1,6-bisphosphate (R00756, EC 2.7.1.11). Catalysed by 6-phosphofructokinase 1: Coch_1624.
4. D-Fructose 1,6-bisphosphate <=> Glycerone phosphate + D-Glyceraldehyde 3-phosphate. Reaction R01068 (Coch_1087, Coch_0110), as in step 7 of module M00003.
5. Glycerone phosphate <=> D-Glyceraldehyde 3-phosphate. Reaction R01015 (Coch_0100), as in step 6 of module M00003.
6. D-Glyceraldehyde 3-phosphate <=> 3-Phospho-D-glyceroyl phosphate. Reaction R01061 (Coch_1625), as in step 5 of module M00003.
7. 3-Phospho-D-glyceroyl phosphate <=> 3-Phospho-D-glycerate. Reaction R01512 (Coch_1324), as in step 4 of module M00003.
8. 3-Phospho-D-glycerate <=> 2-Phospho-D-glycerate. Reaction R01518 (Coch_2111), as in step 3 of module M00003.
9. 2-Phospho-D-glycerate <=> Phosphoenolpyruvate. Reaction R00658 (Coch_0277), as in step 2 of module M00003.
10. Phosphoenolpyruvate <=> Pyruvate. ATP + Pyruvate <=> ADP + Phosphoenolpyruvate (R00200, EC 2.7.1.40). Catalysed by pyruvate kinase: Coch_1063.

[Lysine biosynthesis, succinyl-DAP pathway, aspartate => lysine (module M00016, partly present)]
1. L-Aspartate <=> 4-Phospho-L-aspartate. ATP + L-Aspartate <=> ADP + 4-Phospho-L-aspartate (R00480, EC 2.7.2.4). Catalysed by aspartate kinase: Coch_0283; bifunctional aspartokinase / homoserine dehydrogenase 1: Coch_0411.
2. 4-Phospho-L-aspartate <=> L-Aspartate 4-semialdehyde. L-Aspartate 4-semialdehyde + Orthophosphate + NADP+ <=> 4-Phospho-L-aspartate + NADPH + H+ (R02291, EC 1.2.1.11). Catalysed by aspartate-semialdehyde dehydrogenase: Coch_1863.
3. L-Aspartate 4-semialdehyde <=> (2S,4S)-4-Hydroxy-2,3,4,5-tetrahydrodipicolinate. L-Aspartate 4-semialdehyde + Pyruvate <=> (2S,4S)-4-Hydroxy-2,3,4,5-tetrahydrodipicolinate + H2O (R10147, EC 4.3.3.7). Catalysed by 4-hydroxy-tetrahydrodipicolinate synthase: Coch_1790.
4. (2S,4S)-4-Hydroxy-2,3,4,5-tetrahydrodipicolinate <=> 2,3,4,5-Tetrahydrodipicolinate. 2,3,4,5-Tetrahydrodipicolinate + NAD+ + H2O <=> (2S,4S)-4-Hydroxy-2,3,4,5-tetrahydrodipicolinate + NADH + H+ (R04198, EC 1.17.1.8). Catalysed by 4-hydroxy-tetrahydrodipicolinate reductase: Coch_1812. Alternatively: 2,3,4,5-Tetrahydrodipicolinate + NADP+ + H2O <=> (2S,4S)-4-Hydroxy-2,3,4,5-tetrahydrodipicolinate + NADPH + H+ (R04199, EC 1.17.1.8). Catalysed by 4-hydroxy-tetrahydrodipicolinate reductase: Coch_1812.
5. 2,3,4,5-Tetrahydrodipicolinate <=> N-Succinyl-2-L-amino-6-oxoheptanedioate. Succinyl-CoA + 2,3,4,5-Tetrahydrodipicolinate + H2O <=> CoA + N-Succinyl-2-L-amino-6-oxoheptanedioate (R04365, EC 2.3.1.117). Catalysed by 2,3,4,5-tetrahydropyridine-2,6-dicarboxylate N-succinyltransferase: Coch_1416.
6. N-Succinyl-2-L-amino-6-oxoheptanedioate <=> N-Succinyl-LL-2,6-diaminoheptanedioate. N-Succinyl-LL-2,6-diaminoheptanedioate + 2-Oxoglutarate <=> N-Succinyl-2-L-amino-6-oxoheptanedioate + L-Glutamate (R04475, EC 2.6.1.17). Catalysed by acetylornithine/N-succinyldiaminopimelate aminotransferase: Coch_0337.
7. N-Succinyl-LL-2,6-diaminoheptanedioate <=> LL-2,6-Diaminoheptanedioate. Reaction R02734.
8. LL-2,6-Diaminoheptanedioate <=> meso-2,6-Diaminoheptanedioate (R02735, EC 5.1.1.7). Catalysed by diaminopimelate epimerase: Coch_1614.
9. meso-2,6-Diaminoheptanedioate <=> L-Lysine. meso-2,6-Diaminoheptanedioate <=> L-Lysine + CO2 (R00451, EC 4.1.1.20). Catalysed by diaminopimelate decarboxylase: Coch_2136.

[Riboflavin biosynthesis, plants and bacteria, GTP => riboflavin/FMN/FAD (module M00125, partly present)]
1. GTP <=> 2,5-Diamino-6-(5-phospho-D-ribosylamino)pyrimidin-4(3H)-one. GTP + 4 H2O <=> Formate + 2,5-Diamino-6-(5-phospho-D-ribosylamino)pyrimidin-4(3H)-one + 2 Orthophosphate (R00425, EC 3.5.4.25). Catalysed by 3,4-dihydroxy 2-butanone 4-phosphate synthase / GTP cyclohydrolase II: Coch_1847.
2. 2,5-Diamino-6-(5-phospho-D-ribosylamino)pyrimidin-4(3H)-one <=> 5-Amino-6-(5'-phosphoribosylamino)uracil. 2,5-Diamino-6-(5-phospho-D-ribosylamino)pyrimidin-4(3H)-one + H2O <=> 5-Amino-6-(5'-phosphoribosylamino)uracil + Ammonia (R03459, EC 3.5.4.26). Catalysed by diaminohydroxyphosphoribosylaminopyrimidine deaminase / 5-amino-6-(5-phosphoribosylamino)uracil reductase: Coch_0515.
3. 5-Amino-6-(5'-phosphoribosylamino)uracil <=> 5-Amino-6-(5'-phospho-D-ribitylamino)uracil. 5-Amino-6-(5'-phospho-D-ribitylamino)uracil + NADP+ <=> 5-Amino-6-(5'-phosphoribosylamino)uracil + NADPH + H+ (R03458, EC 1.1.1.193). Catalysed by diaminohydroxyphosphoribosylaminopyrimidine deaminase / 5-amino-6-(5-phosphoribosylamino)uracil reductase: Coch_0515.
4. 5-Amino-6-(5'-phospho-D-ribitylamino)uracil <=> 5-Amino-6-(1-D-ribitylamino)uracil. Reaction R07280.
5. New starting compound: D-Ribulose 5-phosphate <=> L-3,4-Dihydroxybutan-2-one 4-phosphate. D-Ribulose 5-phosphate <=> L-3,4-Dihydroxybutan-2-one 4-phosphate + Formate (R07281, EC 4.1.99.12). Catalysed by 3,4-dihydroxy 2-butanone 4-phosphate synthase / GTP cyclohydrolase II: Coch_1847.
6. 5-Amino-6-(1-D-ribitylamino)uracil + L-3,4-Dihydroxybutan-2-one 4-phosphate <=> 6,7-Dimethyl-8-(D-ribityl)lumazine. 5-Amino-6-(1-D-ribitylamino)uracil + L-3,4-Dihydroxybutan-2-one 4-phosphate <=> 6,7-Dimethyl-8-(D-ribityl)lumazine + 2 H2O + Orthophosphate (R04457, EC 2.5.1.78). Catalysed by 6,7-dimethyl-8-ribityllumazine synthase: Coch_0325.
7. 6,7-Dimethyl-8-(D-ribityl)lumazine <=> Riboflavin. 2 6,7-Dimethyl-8-(D-ribityl)lumazine <=> Riboflavin + 5-Amino-6-(1-D-ribitylamino)uracil (R00066, EC 2.5.1.9). Catalysed by riboflavin synthase: Coch_0394.
8. Riboflavin <=> FMN. ATP + Riboflavin <=> ADP + FMN (R00549, EC 2.7.1.26). Catalysed by riboflavin kinase / FMN adenylyltransferase: Coch_1375.
9. FMN <=> FAD. ATP + FMN <=> Diphosphate + FAD (R00161, EC 2.7.7.2). Catalysed by riboflavin kinase / FMN adenylyltransferase: Coch_1375.

[KDO2-lipid A biosynthesis, Raetz pathway, LpxL-LpxM type (module M00060, partly present)]
1. UDP-N-acetyl-alpha-D-glucosamine <=> UDP-3-O-(3-hydroxytetradecanoyl)-N-acetylglucosamine. (3R)-3-Hydroxytetradecanoyl-[acyl-carrier protein] + UDP-N-acetyl-alpha-D-glucosamine <=> Acyl-carrier protein + UDP-3-O-(3-hydroxytetradecanoyl)-N-acetylglucosamine (R04567, EC 2.3.1.129). Catalysed by UDP-N-acetylglucosamine acyltransferase: Coch_1757.
2. UDP-3-O-(3-hydroxytetradecanoyl)-N-acetylglucosamine <=> UDP-3-O-(3-hydroxytetradecanoyl)-D-glucosamine. UDP-3-O-(3-hydroxytetradecanoyl)-N-acetylglucosamine + H2O <=> UDP-3-O-(3-hydroxytetradecanoyl)-D-glucosamine + Acetate (R04587, EC 3.5.1.108). Catalysed by UDP-3-O-[3-hydroxymyristoyl] N-acetylglucosamine deacetylase / 3-hydroxyacyl-[acyl-carrier-protein] dehydratase: Coch_1756.
3. UDP-3-O-(3-hydroxytetradecanoyl)-D-glucosamine <=> UDP-2,3-bis(3-hydroxytetradecanoyl)glucosamine. Reaction R04550.
4. UDP-2,3-bis(3-hydroxytetradecanoyl)glucosamine <=> Lipid X. UDP-2,3-bis(3-hydroxytetradecanoyl)glucosamine + H2O <=> UMP + Lipid X (R04549, EC 3.6.1.54). Catalysed by UDP-2,3-diacylglucosamine hydrolase: Coch_0614.
5. UDP-2,3-bis(3-hydroxytetradecanoyl)glucosamine + Lipid X <=> Lipid A disaccharide. UDP-2,3-bis(3-hydroxytetradecanoyl)glucosamine + Lipid X <=> UDP + Lipid A disaccharide (R04606, EC 2.4.1.182). Catalysed by lipid-A-disaccharide synthase: Coch_2192.
6. Lipid A disaccharide <=> 2,3,2'3'-Tetrakis(3-hydroxytetradecanoyl)-D-glucosaminyl-1,6-beta-D-glucosamine 1,4'-bisphosphate. ATP + Lipid A disaccharide <=> ADP + 2,3,2'3'-Tetrakis(3-hydroxytetradecanoyl)-D-glucosaminyl-1,6-beta-D-glucosamine 1,4'-bisphosphate (R04657, EC 2.7.1.130). Catalysed by tetraacyldisaccharide 4'-kinase: Coch_0181.
7. 2,3,2'3'-Tetrakis(3-hydroxytetradecanoyl)-D-glucosaminyl-1,6-beta-D-glucosamine 1,4'-bisphosphate <=> 3-Deoxy-D-manno-octulosonyl-lipid IV(A). 2,3,2'3'-Tetrakis(3-hydroxytetradecanoyl)-D-glucosaminyl-1,6-beta-D-glucosamine 1,4'-bisphosphate + CMP-3-deoxy-D-manno-octulosonate <=> 3-Deoxy-D-manno-octulosonyl-lipid IV(A) + CMP (R04658, EC 2.4.99.12). Catalysed by 3-deoxy-D-manno-octulosonic-acid transferase: Coch_0689.
8. 3-Deoxy-D-manno-octulosonyl-lipid IV(A) <=> KDO2-lipid IVA. 3-Deoxy-D-manno-octulosonyl-lipid IV(A) + CMP-3-deoxy-D-manno-octulosonate <=> KDO2-lipid IVA + CMP (R05074, EC 2.4.99.13). Catalysed by 3-deoxy-D-manno-octulosonic-acid transferase: Coch_0689.
9. KDO2-lipid IVA <=> Lauroyl-KDO2-lipid IV(A). Dodecanoyl-[acyl-carrier protein] + KDO2-lipid IVA <=> Lauroyl-KDO2-lipid IV(A) + Acyl-carrier protein (R05146, EC 2.3.1.241). Catalysed by Kdo2-lipid IVA lauroyltransferase/acyltransferase: Coch_0299.
10. Lauroyl-KDO2-lipid IV(A) <=> KDO2-lipid A. Reaction R05075.

[Pentose phosphate pathway (Pentose phosphate cycle) (module M00004, partly present)]
1. beta-D-Glucose 6-phosphate <=> D-Glucono-1,5-lactone 6-phosphate. Reaction R02736 or R10907.
2. D-Glucono-1,5-lactone 6-phosphate <=> 6-Phospho-D-gluconate. D-Glucono-1,5-lactone 6-phosphate + H2O <=> 6-Phospho-D-gluconate (R02035, EC 3.1.1.31). Catalysed by 6-phosphogluconolactonase: Coch_0450.
3. 6-Phospho-D-gluconate <=> D-Ribulose 5-phosphate. Reaction R01528 or R10221.
4. D-Ribulose 5-phosphate <=> D-Xylulose 5-phosphate. Reaction R01529 (Coch_0333), as in step 4 of module M00007.
5. From the product of step 3: D-Ribulose 5-phosphate <=> D-Ribose 5-phosphate. Reaction R01056 (Coch_0792), as in step 5 of module M00007.
6. D-Ribose 5-phosphate + D-Xylulose 5-phosphate <=> Sedoheptulose 7-phosphate + D-Glyceraldehyde 3-phosphate. Reaction R01641 (Coch_2019), as in step 3 of module M00007.
7. Sedoheptulose 7-phosphate + D-Glyceraldehyde 3-phosphate <=> D-Erythrose 4-phosphate + D-Fructose 6-phosphate. Reaction R08575 (Coch_0499), as in step 2 of module M00007.
8. D-Erythrose 4-phosphate + D-Xylulose 5-phosphate <=> D-Fructose 6-phosphate + D-Glyceraldehyde 3-phosphate. Reaction R01067 (Coch_2019), as in step 1 of module M00007.
9. D-Fructose 6-phosphate <=> alpha-D-Glucose 6-phosphate. Reaction R13199 (Coch_0819), as in step 2 of module M00001.
10. alpha-D-Glucose 6-phosphate <=> beta-D-Glucose 6-phosphate (R02739, EC 5.3.1.9). Catalysed by glucose-6-phosphate isomerase: Coch_0819.

[Menaquinone biosynthesis, chorismate (+ polyprenyl-PP) => menaquinol (module M00116, partly present)]
1. Chorismate <=> Isochorismate (R01717, EC 5.4.4.2). Catalysed by isochorismate synthase: Coch_1774.
2. Isochorismate <=> 2-Succinyl-5-enolpyruvyl-6-hydroxy-3-cyclohexene-1-carboxylate. Isochorismate + 2-Oxoglutarate <=> 2-Succinyl-5-enolpyruvyl-6-hydroxy-3-cyclohexene-1-carboxylate + CO2 (R08165, EC 2.2.1.9). Catalysed by 2-succinyl-5-enolpyruvyl-6-hydroxy-3-cyclohexene-1-carboxylate synthase: Coch_2037.
3. 2-Succinyl-5-enolpyruvyl-6-hydroxy-3-cyclohexene-1-carboxylate <=> (1R,6R)-6-Hydroxy-2-succinylcyclohexa-2,4-diene-1-carboxylate. Reaction R08166.
4. (1R,6R)-6-Hydroxy-2-succinylcyclohexa-2,4-diene-1-carboxylate <=> 2-Succinylbenzoate. 2-Succinylbenzoate + H2O <=> (1R,6R)-6-Hydroxy-2-succinylcyclohexa-2,4-diene-1-carboxylate (R04031, EC 4.2.1.113). Catalysed by o-succinylbenzoate synthase: Coch_1603.
5. 2-Succinylbenzoate <=> 2-Succinylbenzoyl-CoA. ATP + 2-Succinylbenzoate + CoA <=> AMP + Diphosphate + 2-Succinylbenzoyl-CoA (R04030, EC 6.2.1.26). Catalysed by o-succinylbenzoate---CoA ligase: Coch_1629.
6. 2-Succinylbenzoyl-CoA <=> 1,4-Dihydroxy-2-naphthoyl-CoA. 2-Succinylbenzoyl-CoA <=> 1,4-Dihydroxy-2-naphthoyl-CoA + H2O (R07263, EC 4.1.3.36). Catalysed by naphthoate synthase: Coch_0505.
7. 1,4-Dihydroxy-2-naphthoyl-CoA <=> 1,4-Dihydroxy-2-naphthoate. 1,4-Dihydroxy-2-naphthoyl-CoA + H2O <=> 1,4-Dihydroxy-2-naphthoate + CoA (R07262, EC 3.1.2.28). Catalysed by 1,4-dihydroxy-2-naphthoyl-CoA hydrolase: Coch_2002.
8. 1,4-Dihydroxy-2-naphthoate + all-trans-Polyprenyl diphosphate <=> Demethylmenaquinol. all-trans-Polyprenyl diphosphate + 1,4-Dihydroxy-2-naphthoate <=> Demethylmenaquinol + Diphosphate + CO2 (R10757, EC 2.5.1.74). Catalysed by 1,4-dihydroxy-2-naphthoate polyprenyltransferase: Coch_0492.
9. Demethylmenaquinol <=> Menaquinol. Demethylmenaquinol + S-Adenosyl-L-methionine <=> Menaquinol + S-Adenosyl-L-homocysteine (R09736, EC 2.1.1.163). Catalysed by demethylmenaquinone methyltransferase / 2-methoxy-6-polyprenyl-1,4-benzoquinol methylase: Coch_1747.

[Pimeloyl-ACP biosynthesis, BioC-BioH pathway, malonyl-ACP => pimeloyl-ACP (module M00572, partly present)]
1. Malonyl-[acyl-carrier protein] <=> Malonyl-[acp] methyl ester. Reaction R09543.
2. Malonyl-[acp] methyl ester <=> 3-Ketoglutaryl-[acp] methyl ester. Malonyl-[acp] methyl ester + Malonyl-[acyl-carrier protein] <=> 3-Ketoglutaryl-[acp] methyl ester + CO2 + Acyl-carrier protein (R10115, EC 2.3.1.179). Catalysed by 3-oxoacyl-[acyl-carrier-protein] synthase II: Coch_1320.
3. 3-Ketoglutaryl-[acp] methyl ester <=> 3-Hydroxyglutaryl-[acp] methyl ester. 3-Ketoglutaryl-[acp] methyl ester + NADPH + H+ <=> 3-Hydroxyglutaryl-[acp] methyl ester + NADP+ (R10116, EC 1.1.1.100). Catalysed by 3-oxoacyl-[acyl-carrier protein] reductase: Coch_1048.
4. 3-Hydroxyglutaryl-[acp] methyl ester <=> Enoylglutaryl-[acp] methyl ester. 3-Hydroxyglutaryl-[acp] methyl ester <=> Enoylglutaryl-[acp] methyl ester + H2O (R10117, EC 4.2.1.59). Catalysed by 3-hydroxyacyl-[acyl-carrier-protein] dehydratase: Coch_0545, Coch_1765.
5. Enoylglutaryl-[acp] methyl ester <=> Glutaryl-[acp] methyl ester. Enoylglutaryl-[acp] methyl ester + NADPH + H+ <=> Glutaryl-[acp] methyl ester + NADP+ (R10118, EC 1.3.1.10). Catalysed by enoyl-[acyl-carrier protein] reductase I: Coch_1495.
6. Glutaryl-[acp] methyl ester <=> 3-Ketopimeloyl-[acp] methyl ester. Glutaryl-[acp] methyl ester + Malonyl-[acyl-carrier protein] <=> 3-Ketopimeloyl-[acp] methyl ester + CO2 + Acyl-carrier protein (R10119, EC 2.3.1.179). Catalysed by 3-oxoacyl-[acyl-carrier-protein] synthase II: Coch_1320.
7. 3-Ketopimeloyl-[acp] methyl ester <=> 3-Hydroxypimeloyl-[acp] methyl ester. 3-Ketopimeloyl-[acp] methyl ester + NADPH + H+ <=> 3-Hydroxypimeloyl-[acp] methyl ester + NADP+ (R10120, EC 1.1.1.100). Catalysed by 3-oxoacyl-[acyl-carrier protein] reductase: Coch_1048.
8. 3-Hydroxypimeloyl-[acp] methyl ester <=> Enoylpimeloyl-[acp] methyl ester. 3-Hydroxypimeloyl-[acp] methyl ester <=> Enoylpimeloyl-[acp] methyl ester + H2O (R10121, EC 4.2.1.59). Catalysed by 3-hydroxyacyl-[acyl-carrier-protein] dehydratase: Coch_0545, Coch_1765.
9. Enoylpimeloyl-[acp] methyl ester <=> Pimeloyl-[acyl-carrier protein] methyl ester. Enoylpimeloyl-[acp] methyl ester + NADPH + H+ <=> Pimeloyl-[acyl-carrier protein] methyl ester + NADP+ (R10122, EC 1.3.1.10). Catalysed by enoyl-[acyl-carrier protein] reductase I: Coch_1495.
10. Pimeloyl-[acyl-carrier protein] methyl ester <=> Pimeloyl-[acyl-carrier protein]. Reaction R09725.

[Methionine biosynthesis, aspartate => homoserine => methionine (module M00017, partly present)]
1. L-Aspartate <=> 4-Phospho-L-aspartate. Reaction R00480 (Coch_0283, Coch_0411), as in step 1 of module M00016.
2. 4-Phospho-L-aspartate <=> L-Aspartate 4-semialdehyde. Reaction R02291 (Coch_1863), as in step 2 of module M00016.
3. L-Aspartate 4-semialdehyde <=> L-Homoserine. L-Homoserine + NAD+ <=> L-Aspartate 4-semialdehyde + NADH + H+ (R01773, EC 1.1.1.3). Catalysed by bifunctional aspartokinase / homoserine dehydrogenase 1: Coch_0411. Alternatively: L-Homoserine + NADP+ <=> L-Aspartate 4-semialdehyde + NADPH + H+ (R01775, EC 1.1.1.3). Catalysed by bifunctional aspartokinase / homoserine dehydrogenase 1: Coch_0411.
4. L-Homoserine <=> O-Succinyl-L-homoserine. Succinyl-CoA + L-Homoserine <=> CoA + O-Succinyl-L-homoserine (R01777, EC 2.3.1.46). Catalysed by homoserine O-acetyltransferase/O-succinyltransferase: Coch_0409.
5. O-Succinyl-L-homoserine <=> L-Cystathionine. Reaction R03260.
6. From the product of step 3: L-Homoserine <=> O-Phospho-L-homoserine. Reaction R01771.
7. O-Phospho-L-homoserine <=> L-Cystathionine. Reaction R13363.
8. L-Cystathionine <=> L-Homocysteine. L-Cystathionine + H2O <=> L-Homocysteine + Ammonia + Pyruvate (R01286, EC 4.4.1.13). Catalysed by cysteine-S-conjugate beta-lyase: Coch_0087.
9. L-Homocysteine <=> L-Methionine. 5-Methyltetrahydropteroyltri-L-glutamate + L-Homocysteine <=> Tetrahydropteroyltri-L-glutamate + L-Methionine (R04405, EC 2.1.1.14). Catalysed by 5-methyltetrahydropteroyltriglutamate--homocysteine methyltransferase: Coch_1731.

[De novo pyrimidine biosynthesis, glutamine (+ PRPP) => UMP (module M00051, partly present)]
1. L-Glutamine <=> Carbamoyl phosphate. 2 ATP + L-Glutamine + HCO3- + H2O <=> 2 ADP + Orthophosphate + L-Glutamate + Carbamoyl phosphate (R00575, EC 6.3.5.5). Catalysed by carbamoyl-phosphate synthase large subunit: Coch_1886; carbamoyl-phosphate synthase small subunit: Coch_0275.
2. Carbamoyl phosphate <=> N-Carbamoyl-L-aspartate. Carbamoyl phosphate + L-Aspartate <=> Orthophosphate + N-Carbamoyl-L-aspartate (R01397, EC 2.1.3.2). Catalysed by aspartate carbamoyltransferase catalytic subunit: Coch_0370.
3. N-Carbamoyl-L-aspartate <=> (S)-Dihydroorotate. (S)-Dihydroorotate + H2O <=> N-Carbamoyl-L-aspartate (R01993, EC 3.5.2.3). Catalysed by dihydroorotase: Coch_0093.
4. (S)-Dihydroorotate <=> Orotate. (S)-Dihydroorotate + Quinone <=> Orotate + Hydroquinone (R01868, EC 1.3.5.2). Catalysed by dihydroorotate dehydrogenase: Coch_2166.
5. Orotate + 5-Phospho-alpha-D-ribose 1-diphosphate <=> Orotidine 5'-phosphate. Orotidine 5'-phosphate + Diphosphate <=> Orotate + 5-Phospho-alpha-D-ribose 1-diphosphate (R01870, EC 2.4.2.10). Catalysed by orotate phosphoribosyltransferase: Coch_1652.
6. Orotidine 5'-phosphate <=> UMP. Orotidine 5'-phosphate <=> UMP + CO2 (R00965, EC 4.1.1.23). Catalysed by orotidine-5'-phosphate decarboxylase: Coch_1970.

[PreQ1 biosynthesis, GTP => 7-Aminomethyl-7-deazaguanine (module M00988, partly present)]
1. GTP <=> Formamidopyrimidine nucleoside triphosphate. Reaction R00428 (Coch_0055), as in step 1 of module M00126.
2. Formamidopyrimidine nucleoside triphosphate <=> 2,5-Diaminopyrimidine nucleoside triphosphate. Reaction R05046 (Coch_0055), as in step 2 of module M00126.
3. 2,5-Diaminopyrimidine nucleoside triphosphate <=> 2,5-Diamino-6-(5'-triphosphoryl-3',4'-trihydroxy-2'-oxopentyl)-amino-4-oxopyrimidine. Reaction R05048 (Coch_0055), as in step 3 of module M00126.
4. 2,5-Diamino-6-(5'-triphosphoryl-3',4'-trihydroxy-2'-oxopentyl)-amino-4-oxopyrimidine <=> 7,8-Dihydroneopterin 3'-triphosphate. Reaction R04639 (Coch_0055), as in step 4 of module M00126.
5. 7,8-Dihydroneopterin 3'-triphosphate <=> 6-Carboxy-5,6,7,8-tetrahydropterin. 7,8-Dihydroneopterin 3'-triphosphate + H2O <=> 6-Carboxy-5,6,7,8-tetrahydropterin + Acetaldehyde + Triphosphate (R09959, EC 4.1.2.50). Catalysed by 6-pyruvoyltetrahydropterin/6-carboxytetrahydropterin synthase: Coch_0617.
6. 6-Carboxy-5,6,7,8-tetrahydropterin <=> 7-Carboxy-7-carbaguanine. 6-Carboxy-5,6,7,8-tetrahydropterin <=> 7-Carboxy-7-carbaguanine + Ammonia (R10002, EC 4.3.99.3). Catalysed by 7-carboxy-7-deazaguanine synthase: Coch_0659.
7. 7-Carboxy-7-carbaguanine <=> 7-Cyano-7-carbaguanine. Reaction R09978.
8. 7-Cyano-7-carbaguanine <=> 7-Aminomethyl-7-carbaguanine. Reaction R07605.

[Shikimate pathway, phosphoenolpyruvate + erythrose-4P => chorismate (module M00022, partly present)]
1. Phosphoenolpyruvate + D-Erythrose 4-phosphate <=> 2-Dehydro-3-deoxy-D-arabino-heptonate 7-phosphate. Reaction R01826.
2. 2-Dehydro-3-deoxy-D-arabino-heptonate 7-phosphate <=> 3-Dehydroquinate. 2-Dehydro-3-deoxy-D-arabino-heptonate 7-phosphate <=> 3-Dehydroquinate + Orthophosphate (R03083, EC 4.2.3.4). Catalysed by 3-dehydroquinate synthase: Coch_1585.
3. 3-Dehydroquinate <=> 3-Dehydroshikimate. 3-Dehydroquinate <=> 3-Dehydroshikimate + H2O (R03084, EC 4.2.1.10). Catalysed by 3-dehydroquinate dehydratase II: Coch_0067.
4. 3-Dehydroshikimate <=> Shikimate. Reaction R02413.
5. Shikimate <=> Shikimate 3-phosphate. ATP + Shikimate <=> ADP + Shikimate 3-phosphate (R02412, EC 2.7.1.71). Catalysed by shikimate kinase: Coch_1534.
6. Shikimate 3-phosphate <=> 5-O-(1-Carboxyvinyl)-3-phosphoshikimate. Phosphoenolpyruvate + Shikimate 3-phosphate <=> Orthophosphate + 5-O-(1-Carboxyvinyl)-3-phosphoshikimate (R03460, EC 2.5.1.19). Catalysed by 3-phosphoshikimate 1-carboxyvinyltransferase: Coch_1480.
7. 5-O-(1-Carboxyvinyl)-3-phosphoshikimate <=> Chorismate. 5-O-(1-Carboxyvinyl)-3-phosphoshikimate <=> Chorismate + Orthophosphate (R01714, EC 4.2.3.5). Catalysed by chorismate synthase: Coch_2149.

[CDP-Tyv biosynthesis, Glc-1P => CDP-Par => CDP-Tyv (module M01029, partly present)]
1. D-Glucose 1-phosphate <=> CDP-glucose. CTP + D-Glucose 1-phosphate <=> Diphosphate + CDP-glucose (R00956, EC 2.7.7.33). Catalysed by glucose-1-phosphate cytidylyltransferase: Coch_0710.
2. CDP-glucose <=> CDP-4-dehydro-6-deoxy-D-glucose. CDP-glucose <=> CDP-4-dehydro-6-deoxy-D-glucose + H2O (R02426, EC 4.2.1.45). Catalysed by CDP-glucose 4,6-dehydratase: Coch_0709.
3. CDP-4-dehydro-6-deoxy-D-glucose <=> CDP-4-dehydro-3,6-dideoxy-D-glucose. CDP-4-dehydro-3,6-dideoxy-D-glucose + NAD+ + H2O <=> CDP-4-dehydro-6-deoxy-D-glucose + NADH + H+ (R03391, EC 1.17.1.1). Catalysed by CDP-4-dehydro-6-deoxyglucose reductase, E3: Coch_0711; CDP-4-dehydro-6-deoxyglucose reductase, E1: Coch_0708. Alternatively: CDP-4-dehydro-3,6-dideoxy-D-glucose + NADP+ + H2O <=> CDP-4-dehydro-6-deoxy-D-glucose + NADPH + H+ (R03392, EC 1.17.1.1). Catalysed by CDP-4-dehydro-6-deoxyglucose reductase, E3: Coch_0711; CDP-4-dehydro-6-deoxyglucose reductase, E1: Coch_0708.
4. CDP-4-dehydro-3,6-dideoxy-D-glucose <=> CDP-3,6-dideoxy-D-glucose. Reaction R04265.
5. CDP-3,6-dideoxy-D-glucose <=> CDP-3,6-dideoxy-D-mannose (R04266, EC 5.1.3.10). Catalysed by CDP-paratose 2-epimerase: Coch_0704.

[Guanine ribonucleotide biosynthesis, IMP => GDP,GTP (module M00050, partly present)]
1. IMP <=> Xanthosine 5'-phosphate. IMP + NAD+ + H2O <=> Xanthosine 5'-phosphate + NADH + H+ (R01130, EC 1.1.1.205). Catalysed by IMP dehydrogenase: Coch_0015.
2. Xanthosine 5'-phosphate <=> GMP. ATP + Xanthosine 5'-phosphate + Ammonia <=> AMP + Diphosphate + GMP (R01230, EC 6.3.5.2). Catalysed by GMP synthase (glutamine-hydrolysing): Coch_1861. Alternatively: ATP + Xanthosine 5'-phosphate + L-Glutamine + H2O <=> AMP + Diphosphate + GMP + L-Glutamate (R01231, EC 6.3.5.2). Catalysed by GMP synthase (glutamine-hydrolysing): Coch_1861.
3. GMP <=> GDP. ATP + GMP <=> ADP + GDP (R00332, EC 2.7.4.8). Catalysed by guanylate kinase: Coch_2168.
4. GDP <=> GTP. Reaction R00330.

[Deoxyribonucleotide biosynthesis, ADP/GDP/CDP/UDP => dATP/dGTP/dCTP/dUTP (module M00053, partly present)]
1. ADP <=> dADP. dADP + Thioredoxin disulfide + H2O <=> Thioredoxin + ADP (R02017, EC 1.17.4.1). Catalysed by ribonucleoside-diphosphate reductase alpha chain: Coch_1963; ribonucleoside-diphosphate reductase beta chain: Coch_1205.
2. dADP <=> dATP. Reaction R01137.
3. New starting compound: GDP <=> dGDP. dGDP + Thioredoxin disulfide + H2O <=> GDP + Thioredoxin (R02019, EC 1.17.4.1). Catalysed by ribonucleoside-diphosphate reductase alpha chain: Coch_1963; ribonucleoside-diphosphate reductase beta chain: Coch_1205.
4. dGDP <=> dGTP. Reaction R01857.
5. New starting compound: CDP <=> dCDP. dCDP + Thioredoxin disulfide + H2O <=> Thioredoxin + CDP (R02024, EC 1.17.4.1). Catalysed by ribonucleoside-diphosphate reductase alpha chain: Coch_1963; ribonucleoside-diphosphate reductase beta chain: Coch_1205.
6. dCDP <=> dCTP. Reaction R02326.
7. New starting compound: UDP <=> dUDP. dUDP + Thioredoxin disulfide + H2O <=> Thioredoxin + UDP (R02018, EC 1.17.4.1). Catalysed by ribonucleoside-diphosphate reductase alpha chain: Coch_1963; ribonucleoside-diphosphate reductase beta chain: Coch_1205.
8. dUDP <=> dUTP. Reaction R02331.

[Pantothenate biosynthesis, valine/L-aspartate => pantothenate (module M00119, partly present)]
1. L-Valine <=> 3-Methyl-2-oxobutanoic acid. L-Valine + 2-Oxoglutarate <=> 3-Methyl-2-oxobutanoic acid + L-Glutamate (R01214, EC 2.6.1.42). Catalysed by branched-chain amino acid aminotransferase: Coch_1601.
2. 3-Methyl-2-oxobutanoic acid <=> 2-Dehydropantoate. 5,10-Methylenetetrahydrofolate + 3-Methyl-2-oxobutanoic acid + H2O <=> Tetrahydrofolate + 2-Dehydropantoate (R01226, EC 2.1.2.11). Catalysed by 3-methyl-2-oxobutanoate hydroxymethyltransferase: Coch_1531.
3. 2-Dehydropantoate <=> (R)-Pantoate. Reaction R02472.
4. New starting compound: L-Aspartate <=> beta-Alanine. L-Aspartate <=> beta-Alanine + CO2 (R00489, EC 4.1.1.11). Catalysed by aspartate 1-decarboxylase: Coch_0106.
5. (R)-Pantoate + beta-Alanine <=> Pantothenate. ATP + (R)-Pantoate + beta-Alanine <=> AMP + Diphosphate + Pantothenate (R02473, EC 6.3.2.1). Catalysed by pantoate--beta-alanine ligase: Coch_1507.

[Cysteine biosynthesis, methionine => cysteine (module M00609, partly present)]
1. L-Methionine <=> S-Adenosyl-L-methionine. Orthophosphate + Diphosphate + S-Adenosyl-L-methionine <=> ATP + L-Methionine + H2O (R00177, EC 2.5.1.6). Catalysed by S-adenosylmethionine synthetase: Coch_0271.
2. S-Adenosyl-L-methionine <=> S-Adenosyl-L-homocysteine. Reaction R10404.
3. S-Adenosyl-L-homocysteine <=> S-Ribosyl-L-homocysteine. S-Adenosyl-L-homocysteine + H2O <=> S-Ribosyl-L-homocysteine + Adenine (R00194, EC 3.2.2.9). Catalysed by adenosylhomocysteine nucleosidase: Coch_2188.
4. S-Ribosyl-L-homocysteine <=> L-Homocysteine. S-Ribosyl-L-homocysteine <=> (S)-4,5-Dihydroxypentane-2,3-dione + L-Homocysteine (R01291, EC 4.4.1.21). Catalysed by S-ribosylhomocysteine lyase: Coch_1216.
5. L-Homocysteine <=> L-Cystathionine. Reaction R10305.
6. L-Cystathionine <=> L-Cysteine. L-Cystathionine + H2O <=> L-Cysteine + Ammonia + 2-Oxobutanoate (R01001, EC 4.4.1.1). Catalysed by cystathionine gamma-lyase / homocysteine desulfhydrase: Coch_1685.

[UDP-MurNAc biosynthesis, Fru-6P => UDP-MurNAc (module M00995, partly present)]
1. D-Fructose 6-phosphate <=> D-Glucosamine 6-phosphate. L-Glutamine + D-Fructose 6-phosphate <=> L-Glutamate + D-Glucosamine 6-phosphate (R00768, EC 2.6.1.16). Catalysed by glutamine---fructose-6-phosphate transaminase (isomerizing): Coch_1372.
2. D-Glucosamine 6-phosphate <=> alpha-D-Glucosamine 1-phosphate. Reaction R02060.
3. alpha-D-Glucosamine 1-phosphate <=> N-Acetyl-alpha-D-glucosamine 1-phosphate. Reaction R05332.
4. N-Acetyl-alpha-D-glucosamine 1-phosphate <=> UDP-N-acetyl-alpha-D-glucosamine. Reaction R00416.
5. UDP-N-acetyl-alpha-D-glucosamine <=> UDP-N-acetyl-3-(1-carboxyvinyl)-D-glucosamine. Phosphoenolpyruvate + UDP-N-acetyl-alpha-D-glucosamine <=> UDP-N-acetyl-3-(1-carboxyvinyl)-D-glucosamine + Orthophosphate (R00660, EC 2.5.1.7). Catalysed by UDP-N-acetylglucosamine 1-carboxyvinyltransferase: Coch_0086.
6. UDP-N-acetyl-3-(1-carboxyvinyl)-D-glucosamine <=> UDP-N-acetylmuramate. UDP-N-acetylmuramate + NAD+ <=> UDP-N-acetyl-3-(1-carboxyvinyl)-D-glucosamine + NADH + H+ (R03191, EC 1.3.1.98). Catalysed by UDP-N-acetylmuramate dehydrogenase: Coch_1850. Alternatively: UDP-N-acetylmuramate + NADP+ <=> UDP-N-acetyl-3-(1-carboxyvinyl)-D-glucosamine + NADPH + H+ (R03192, EC 1.3.1.98). Catalysed by UDP-N-acetylmuramate dehydrogenase: Coch_1850.

[Methionine degradation (module M00035, partly present)]
1. L-Methionine <=> S-Adenosyl-L-methionine. Reaction R00177 (Coch_0271), as in step 1 of module M00609.
2. S-Adenosyl-L-methionine <=> S-Adenosyl-L-homocysteine. S-Adenosyl-L-methionine + DNA cytosine <=> S-Adenosyl-L-homocysteine + 5-Methylcytosine in DNA (R04858, EC 2.1.1.37). Catalysed by DNA (cytosine-5)-methyltransferase 1: Coch_0883.
3. S-Adenosyl-L-homocysteine <=> L-Homocysteine. Reaction R00192.
4. L-Serine + L-Homocysteine <=> L-Cystathionine. L-Serine + L-Homocysteine <=> L-Cystathionine + H2O (R01290, EC 4.2.1.22). Catalysed by cystathionine beta-synthase: Coch_1829.
